Bisphenol degradation in Campylobacter curvus (strain 525.92)
Subsystem of Path2Models BMID000000141937, a genome-scale metabolic model of Campylobacter curvus (strain 525.92). It holds 1 reaction and 1 gene.
The model assigns no subsystems; reactions are grouped by the KEGG pathway of their KEGG reaction, so a group may be only a fragment of its pathway. Arrows are two-way because the pipeline did not curate directions.

1. R06891 (MNXR16972_i), EC 1.1.1.-
   H(+) + NADH(2-) + 4'-hydroxyacetophenone <-> 4-(1-hydroxyethyl)phenol + NAD(+)  (intracellular)
   Genes: CCV52592_2016